Amino sugar and nucleotide sugar metabolism - Candidatus Pelagibacter sp. RS39
KEGG pathway pela00520
Organism: Candidatus Pelagibacter sp. RS39 (Prokaryotes > Bacteria > Alphaproteobacteria > Pelagibacter)
The steps and any description are KEGG's general ones. This genome's genes are matched to them by orthology.
Only part of this genome's gene assignments is listed here.
Class: Metabolism > Glycan biosynthesis and metabolism

Reactions
- D-Fructose => D-Fructose 6-phosphate. ATP + D-Fructose <=> ADP + D-Fructose 6-phosphate (R00760, EC 2.7.1.4). Catalysed by fructokinase: B5L73_04675.
